BiGGr 562_22307: Cofactor and Prosthetic Group Biosynthesis (part 1 of 2)
Organism: Escherichia coli (genome 562.22307)
220 reactions and 184 genes.

- D-ribulose 5-phosphate(2-) → (2S)-2-hydroxy-3-oxobutyl phosphate(2-) + formate + hydron in the cytosol. 3,4-Dihydroxy-2-butanone-4-phosphate synthase (EC 4.1.99.12), encoded by KLFKNNHE_04227.
- 5-amino-6-(D-ribitylamino)uracil + (2S)-2-hydroxy-3-oxobutyl phosphate(2-) → 6,7-dimethyl-8-(1-D-ribityl)lumazine + 2 H2O + phosphate in the cytosol. riboflavin synthase, encoded by KLFKNNHE_02314.
- 2 6,7-dimethyl-8-(1-D-ribityl)lumazine → 5-amino-6-(D-ribitylamino)uracil + riboflavin in the cytosol. riboflavin synthase (EC 2.5.1.9), encoded by KLFKNNHE_01337.
- ATP(4-) + riboflavin → FMN + ADP(3-) + hydron in the cytosol. Riboflavin kinase, encoded by KLFKNNHE_02699.
- FMN + H2O → phosphate + riboflavin in the cytosol. Acid phosphatase (FMN), encoded by KLFKNNHE_03450 or KLFKNNHE_01888.
- hydron + NADPH(4-) + riboflavin → NADP(3-) + 1,5-dihydroriboflavin in the cytosol. flavin reductase (EC 1.5.1.30, 1.5.1.41), encoded by KLFKNNHE_03415 or (KLFKNNHE_04634 and KLFKNNHE_04635).
- glutathione disulfide(2-) + hydron + NADPH(4-) ⇌ 2 glutathionate(1-) + NADP(3-) in the cytosol. glutathione oxidoreductase (EC 1.8.1.7), encoded by KLFKNNHE_03795.
- formaldehyde + glutathionate(1-) ⇌ S-(hydroxymethyl)glutathione(1-) in the cytosol. formaldehyde glutathione ligase (spontaneous) (EC 4.4.1.22), encoded by GAP.
- S-(hydroxymethyl)glutathione(1-) + NAD(1-) ⇌ S-formylglutathionate(1-) + hydron + NADH(2-) in the cytosol. formaldehyde dehydrogenase (EC 1.1.1, 1.1.1.284), encoded by KLFKNNHE_02369.
- S-formylglutathionate(1-) + H2O → formate + glutathionate(1-) + hydron in the cytosol. S-Formylglutathione hydralase (EC 3.1.2.12), encoded by KLFKNNHE_00351 or KLFKNNHE_02370.
- 5-amino-6-(5-phospho-D-ribosylamino)uracil(2-) + hydron + NADPH(4-) → 5-amino-6-(5-phosphoribitylamino)uracil(2-) + NADP(3-) in the cytosol. 5-amino-6-(5-phosphoribosylamino)uracil reductase (EC 1.1.1.193), encoded by KLFKNNHE_02315.
- 5-amino-6-(5-phosphoribitylamino)uracil(2-) + H2O → 5-amino-6-(D-ribitylamino)uracil + phosphate in the cytosol. pyrimidine phosphatase (EC 3.1.3.-, 3.1.3.104), encoded by KLFKNNHE_01888 or KLFKNNHE_03450.
- H2O + NADP(3-) → NAD(1-) + phosphate in the cytosol. NADP phosphatase (EC 3.1.3.-, 3.1.3.1, 3.1.3.2), no gene assigned.
- NAD(1-) + precorrin-2(7-) → Sirohydrochlorin + hydron + NADH(2-) in the cytosol. Sirohydrochlorin dehydrogenase (NAD), encoded by KLFKNNHE_03928.
- Sirohydrochlorin + iron(2+) → 3 hydron + siroheme(8-) in the cytosol. Sirohydrochlorin ferrochelatase, encoded by KLFKNNHE_03928.
- coproporphyrinogen III(4-) + 2 hydron + dioxygen → 2 CO2 + 2 H2O + protoporphyrinogen(2-) in the cytosol. coproporphyrinogen oxidase (O2 required) (EC 1.3.3.3), encoded by KLFKNNHE_04935.
- 1.5 dioxygen + protoporphyrinogen(2-) → 3 H2O + protoporphyrinate in the cytosol. protoporphyrinogen oxidase (aerobic) (EC 1.3.3.4), encoded by KLFKNNHE_03409.
- iron(2+) + protoporphyrinate → 2 hydron + ferroheme b(2-) in the cytosol. Ferrochelatase (EC 4.99.1.1), encoded by KLFKNNHE_02258 or KLFKNNHE_04940 or KLFKNNHE_00570.
- 4 hydron + uroporphyrinogen III(8-) → 4 CO2 + coproporphyrinogen III(4-) in the cytosol. uroporphyrinogen decarboxylase (uroporphyrinogen III) (EC 4.1.1.37), encoded by KLFKNNHE_03244.
- 2 (S)-S-adenosyl-L-methionine + coproporphyrinogen III(4-) → 2 CO2 + 2 5'-deoxyadenosine + 2 L-methionine + protoporphyrinogen(2-) in the cytosol. Oxygen Independent coproporphyrinogen-III oxidase (EC 1.3.98.3, 1.3.99.22), encoded by KLFKNNHE_03390.
- 5'-deoxyadenosine + H2O → 5-deoxy-D-ribose + adenine in the cytosol. 5'-deoxyadenosine nuclosidase, encoded by KLFKNNHE_02566.
- 3 fumarate(2-) + protoporphyrinogen(2-) → protoporphyrinate + 3 succinate(2-) in the cytosol. protoporphyrinogen oxidase (anaerobic) (EC 1.3.3.4), encoded by KLFKNNHE_03409.
- 4-amino-2-methyl-5-diphosphonatooxymethylpyrimidine(3-) + 4-methyl-5-(2-phosphonatooxyethyl)thiazole(2-) + hydron → diphosphate(3-) + thiamine(1+) monophosphate(2-) in the cytosol. thiamine-phosphate diphosphorylase (EC 2.5.1.3), encoded by KLFKNNHE_03248.
- ATP(4-) + hydron + L-serine ⇌ diphosphate(3-) + L-seryl-AMP in the cytosol. (L-seryl)adenylate synthase, encoded by KLFKNNHE_02151.
- 3 2,3-dihydroxybenzoyl 5'-adenylate(1-) + 3 L-seryl-AMP → 6 adenosine 5'-monophosphate(2-) + enterobactin + 9 hydron in the cytosol. enterochelin synthase, encoded by KLFKNNHE_02155.
- N-[(R)-4-phosphonatopantothenoyl]-L-cysteinate(3-) + hydron → CO2 + D-pantetheine 4'-phosphate(2-) in the cytosol. phosphopantothenoylcysteine decarboxylase (EC 4.1.1.36), encoded by KLFKNNHE_03640.
- ATP(4-) + hydron + D-pantetheine 4'-phosphate(2-) → 3'-dephospho-CoA(2-) + diphosphate(3-) in the cytosol. pantetheine-phosphate adenylyltransferase (EC 2.7.7.3), encoded by KLFKNNHE_03645.
- ATP(4-) + 3'-dephospho-CoA(2-) → ADP(3-) + coenzyme A(4-) + hydron in the cytosol. dephospho-CoA kinase (EC 2.7.1.24), encoded by KLFKNNHE_02620.
- ADP(3-) + hydron + thiamine(1+) diphosphate(3-) → adenosine thiamine triphosphate(2-) + phosphate in the cytosol. ThDP adenylyl transferase (EC 2.7.7), no gene assigned.
- Apoprotein + coenzyme A(4-) → Acyl carrier protein + hydron + adenosine 3',5'-bismonophosphate(4-) in the cytosol. Acyl-carrier protein synthase, encoded by KLFKNNHE_04811 or KLFKNNHE_03825.
- FMN + ATP(4-) + hydron → FAD + diphosphate(3-) in the cytosol. FMN adenylyltransferase, encoded by KLFKNNHE_02699.
- ATP(4-) + hydron + NMN(-) → NAD(1-) + diphosphate(3-) in the cytosol. nicotinamide-nucleotide adenylyltransferase (EC 2.7.7.1, 2.7.7.18), encoded by KLFKNNHE_02743 or KLFKNNHE_02100.
- H2O + NAD(1-) → adenosine 5'-monophosphate(2-) + 2 hydron + NMN(-) in the cytosol. NAD diphosphatase (EC 3.6.1.22, 3.6.1.9), encoded by KLFKNNHE_03245 or KLFKNNHE_04960.
- 2,3-dihydroxy-2,3-dihydrobenzoate + NAD(1-) ⇌ 2,3-dihydroxybenzoate + hydron + NADH(2-) in the cytosol. 2,3-dihydro-2,3-dihydroxybenzoate dehydrogenase (EC 1.3.1.28), encoded by KLFKNNHE_02141.
- 2,3-dihydroxybenzoate + ATP(4-) + hydron → 2,3-dihydroxybenzoyl 5'-adenylate(1-) + diphosphate(3-) in the cytosol. 2,3-dihydroxybenzoate adenylate synthase (EC 2.7.7.58), encoded by KLFKNNHE_02143.
- L-Glutamyl-tRNA(Glu) + hydron + NADPH(4-) → TRNA (Glu) + (S)-4-amino-5-oxopentanoic acid + NADP(3-) in the cytosol. Glutamyl-tRNA reductase, encoded by KLFKNNHE_00804.
- (S)-4-amino-5-oxopentanoic acid ⇌ 5-aminolevulinic acid in the cytosol. glutamate-1-semialdehyde aminotransferase (EC 5.4.3.8), encoded by KLFKNNHE_02571.
- 2 5-aminolevulinic acid → 2 H2O + hydron + porphobilinogen(1-) in the cytosol. porphobilinogen synthase (EC 4.2.1.24), encoded by KLFKNNHE_02360.
- glyceraldehyde 3-phosphate(2-) + hydron + pyruvate → CO2 + 1-deoxy-D-xylulose 5-phosphate(2-) in the cytosol. 1-deoxy-D-xylulose 5-phosphate synthase (EC 2.2.1.7), encoded by KLFKNNHE_02308.
- 1-deoxy-D-xylulose 5-phosphate(2-) + hydron + NADPH(4-) → 2-C-methyl-D-erythritol 4-phosphate(2-) + NADP(3-) in the cytosol. 1-deoxy-D-xylulose reductoisomerase (EC 1.1.1.267), encoded by KLFKNNHE_02554.
- 2-C-methyl-D-erythritol 4-phosphate(2-) + CTP(4-) + hydron → 4-CDP-2-C-methyl-D-erythritol(2-) + diphosphate(3-) in the cytosol. 2-C-methyl-D-erythritol 4-phosphate cytidylyltransferase (EC 2.7.7.60), encoded by KLFKNNHE_04652.
- 4-CDP-2-C-methyl-D-erythritol(2-) + ATP(4-) → 4-CDP-2-C-methyl-D-erythritol 2-phosphate(4-) + ADP(3-) + hydron in the cytosol. 4-(cytidine 5'-diphospho)-2-C-methyl-D-erythritol kinase (EC 2.7.1.148), encoded by KLFKNNHE_00802.
- 4-CDP-2-C-methyl-D-erythritol 2-phosphate(4-) → 2-C-methyl-D-erythritol 2,4-cyclic diphosphate(2-) + cytidine 5'-monophosphate(2-) in the cytosol. 2-C-methyl-D-erythritol 2,4-cyclodiphosphate synthase (EC 4.6.1.12), encoded by KLFKNNHE_04653.
- 2-C-methyl-D-erythritol 2,4-cyclic diphosphate(2-) + 2 Flavodoxin reduced + hydron → 2 Flavodoxin semi oxidized + (2E)-4-hydroxy-3-methylbut-2-enyl diphosphate(3-) + H2O in the cytosol. 2C-methyl-D-erythritol 2,4 cyclodiphosphate dehydratase, encoded by (KLFKNNHE_04859 and KLFKNNHE_04474) or (KLFKNNHE_04859 and KLFKNNHE_02066).
- (2E)-4-hydroxy-3-methylbut-2-enyl diphosphate(3-) + hydron + NADH(2-) → prenyl diphosphate(3-) + H2O + NAD(1-) in the cytosol. 1-hydroxy-2-methyl-2-(E)-butenyl 4-diphosphate reductase (dmpp) (EC 1.17.1.2), encoded by KLFKNNHE_02695.
- prenyl diphosphate(3-) + isopentenyl diphosphate(3-) → geranyl diphosphate(3-) + diphosphate(3-) in the cytosol. dimethylallyltranstransferase (EC 2.5.1.1), encoded by KLFKNNHE_02307.
- geranyl diphosphate(3-) + isopentenyl diphosphate(3-) → 2-trans,6-trans-farnesyl diphosphate(3-) + diphosphate(3-) in the cytosol. geranyltranstransferase (EC 2.5.1.10), encoded by KLFKNNHE_02307.
- 2-trans,6-trans-farnesyl diphosphate(3-) + 8 isopentenyl diphosphate(3-) → 8 diphosphate(3-) + ditrans,polycis-undecaprenyl diphosphate(3-) in the cytosol. Undecaprenyl diphosphate synthase (EC 2.5.1, 2.5.1.31, 2.5.1.), encoded by KLFKNNHE_02553.
- 2-trans,6-trans-farnesyl diphosphate(3-) + H2O + ferroheme b(2-) → ferroheme o(2-) + diphosphate(3-) in the cytosol. Heme O synthase, encoded by KLFKNNHE_02300.
- 2-trans,6-trans-farnesyl diphosphate(3-) + 5 isopentenyl diphosphate(3-) → all-trans-octaprenyl diphosphate(3-) + 5 diphosphate(3-) in the cytosol. Octaprenyl pyrophosphate synthase (EC 2.5.1.90), encoded by KLFKNNHE_04089.
- 4-hydroxybenzoate + all-trans-octaprenyl diphosphate(3-) → 4-hydroxy-3-octaprenylbenzoate + diphosphate(3-) in the cytosol. Hydroxybenzoate octaprenyltransferase (EC 2.5.1.39), encoded by KLFKNNHE_03192.
- 4-hydroxy-3-octaprenylbenzoate + hydron → 2-octaprenylphenol + CO2 in the cytosol. Octaprenyl-hydroxybenzoate decarboxylase (EC 4.1.1.98), encoded by KLFKNNHE_03416.
- 2-octaprenylphenol + 2 ATP(4-) + 3 H2O + NAD(1-) → 3-(all-trans-octaprenyl)benzene-1,2-diol + 2 ADP(3-) + 3 hydron + NADH(2-) + 2 phosphate in the cytosol. 2-Octaprenylphenol hydroxylase (anaerobic), no gene assigned.
- 3-(all-trans-octaprenyl)benzene-1,2-diol + (S)-S-adenosyl-L-methionine → 2-methoxy-6-(all-trans-octaprenyl)phenol + S-adenosyl-L-homocysteine zwitterion + hydron in the cytosol. 2-octaprenyl-6-hydroxyphenol methylase (EC 2.1.1.222), encoded by KLFKNNHE_00274.
- 2-methoxy-6-(all-trans-octaprenyl)phenol + hydron + NADPH(4-) + dioxygen → 6-methoxy-2-octaprenylhydroquinone + H2O + NADP(3-) in the cytosol. 2-octaprenyl-6-methoxyphenol hydroxylase (NADPH), encoded by KLFKNNHE_04463.
- 6-methoxy-2-octaprenylhydroquinone + (S)-S-adenosyl-L-methionine → 5-methoxy-2-methyl-3-octaprenylhydroquinone + S-adenosyl-L-homocysteine zwitterion + hydron in the cytosol. 2-Octaprenyl-6-methoxy-benzoquinol methylase (EC 2.1.1.201), encoded by KLFKNNHE_03424.
- 5-methoxy-2-methyl-3-octaprenylhydroquinone + 2 ATP(4-) + 3 H2O + NAD(1-) → 3-demethylubiquinol-8 + 2 ADP(3-) + 3 hydron + NADH(2-) + 2 phosphate in the cytosol. 2-Octaprenyl-3-methyl-6-methoxy-1,4-benzoquinol hydroxylase (anaerobic), no gene assigned.
- 3-demethylubiquinol-8 + (S)-S-adenosyl-L-methionine → S-adenosyl-L-homocysteine zwitterion + hydron + ubiquinol-8 in the cytosol. 3-Dimethylubiquinonol 3-methyltransferase (EC 2.1.1.64), encoded by KLFKNNHE_00274.
- 2 hydron + 5-O-phosphonato-alpha-D-ribofuranosyl diphosphate(5-) + quinolinate(2-) → CO2 + nicotinate D-ribonucleotide(2-) + diphosphate(3-) in the cytosol. nicotinate-nucleotide diphosphorylase (carboxylating) (EC 2.4.2.19), encoded by KLFKNNHE_02615.
- 5,6-dimethylbenzimidazole + nicotinate D-ribonucleotide(2-) → alpha-ribazole 5'-phosphate(2-) + hydron + nicotinate in the cytosol. Nicotinate-nucleotide dimethylbenzimidazole phosphoribosyltransferase (EC 2.4.2.21), encoded by KLFKNNHE_01670.
- alpha-ribazole 5'-phosphate(2-) + H2O → phosphate + alpha-ribazole in the cytosol. alpha-ribazole 5-phosphate phosphatase (EC 3.1.3.73), encoded by KLFKNNHE_02101.
- adenosylcobinamide guanosyl diphosphate(1-) + alpha-ribazole → cobamamide + guanosine 5'-monophosphate(2-) + hydron in the cytosol. Adenosylcobalamin 5'-phosphate synthase (EC 2.7.8.26), encoded by KLFKNNHE_01671.
- ATP(4-) + cob(I)alamin(1-) + hydron ⇌ cobamamide + triphosphate(4-) in the cytosol. cob(I)alamin adenosyltransferase (EC 2.5.1.17), encoded by KLFKNNHE_00868.
- ATP(4-) + cobinamide + hydron ⇌ adenosylcobinamide + triphosphate(4-) in the cytosol. Cobinamide adenyltransferase (EC 2.5.1.17), encoded by KLFKNNHE_00868.
- adenosylcobinamide + ATP(4-) → adenosylcobinamide phosphate(1-) + ADP(3-) + hydron in the cytosol. Adenosyl cobinamide kinase (EC 2.7.1.156), encoded by KLFKNNHE_01672.
- adenosylcobinamide phosphate(1-) + GTP(4-) + hydron → adenosylcobinamide guanosyl diphosphate(1-) + diphosphate(3-) in the cytosol. Adenosyl cobinamide phosphate guanyltransferase (EC 2.7.7.62), encoded by KLFKNNHE_01672.
- FAD + hydron + NADH(2-) → FADH2(2-) + NAD(1-) in the cytosol. FAD reductase, encoded by KLFKNNHE_03415.
- FADH2(2-) + 2 iron(3+) → FAD + 2 iron(2+) + 2 hydron in the cytosol. Fe(III) reduction, encoded by KLFKNNHE_03415.
- SufBCD scaffold complex + 2 SufSE with bound sulfur + ATP(4-) + FADH2(2-) + 2 iron(2+) + H2O → FAD + SufBCD with bound [2Fe-2S] cluster + 2 SufSE sulfur acceptor complex + ADP(3-) + 7 hydron + phosphate in the cytosol. SUF [2Fe-2S] Synthesis, encoded by KLFKNNHE_01355 and KLFKNNHE_01358 and KLFKNNHE_01356 and KLFKNNHE_01357 and KLFKNNHE_01354.
- SufBCD with bound [2Fe-2S] cluster + 4 hydron → di-mu-sulfido-diiron(2+) + SufBCD scaffold complex in the cytosol. SUF [2Fe-2S] Transfer, encoded by KLFKNNHE_01357 and KLFKNNHE_01356 and KLFKNNHE_01359 and KLFKNNHE_01358.
- di-mu-sulfido-diiron(2+) + (S)-S-adenosyl-L-methionine + (4R,5S)-dethiobiotin(1-) → [2Fe-1S] desulfurated iron-sulfur cluster + biotinate + 5'-deoxyadenosine + hydron + L-methionine in the cytosol. Biotin synthase, encoded by KLFKNNHE_01965.
- [2Fe-1S] desulfurated iron-sulfur cluster + SufBCD scaffold complex + SufSE with bound sulfur + ATP(4-) + H2O → SufBCD with bound [2Fe-2S] cluster + SufSE sulfur acceptor complex + ADP(3-) + 5 hydron + phosphate in the cytosol. SUF [2Fe-2S] regeneration, encoded by KLFKNNHE_01355 and KLFKNNHE_01354 and KLFKNNHE_01357 and KLFKNNHE_01356 and KLFKNNHE_01358.
- SufBCD with bound [2Fe-2S] cluster + 2 SufSE with bound sulfur + ATP(4-) + FADH2(2-) + 2 iron(2+) + H2O → FAD + SufBCD with two bound [2Fe-2S] clusters + 2 SufSE sulfur acceptor complex + ADP(3-) + 7 hydron + phosphate in the cytosol. SUF [2Fe-2S] Synthesis II, encoded by KLFKNNHE_01355 and KLFKNNHE_01358 and KLFKNNHE_01356 and KLFKNNHE_01357 and KLFKNNHE_01354.
- SufBCD with two bound [2Fe-2S] clusters + FADH2(2-) + 2 hydron → FAD + SufBCD with bound [4Fe-4S] cluster in the cytosol. SUF [4Fe-4S] Reduction, encoded by KLFKNNHE_01357 and KLFKNNHE_01356 and KLFKNNHE_01358.
- SufBCD with bound [4Fe-4S] cluster + 4 hydron → tetra-mu3-sulfido-tetrairon(2+) + SufBCD scaffold complex in the cytosol. SUF [4Fe-4S] Transfer, encoded by KLFKNNHE_01357 and KLFKNNHE_01356 and KLFKNNHE_01359 and KLFKNNHE_01358.
- tetra-mu3-sulfido-tetrairon(2+) + Octanoate (protein bound) + 2 (S)-S-adenosyl-L-methionine + hydron + NAD(1-) → di-mu-sulfido-diiron(2+) + Lipoate (protein bound) + 2 5'-deoxyadenosine + 2 iron(2+) + 2 L-methionine + NADH(2-) in the cytosol. Lipoate synthase, encoded by KLFKNNHE_02111.
- 2 IscS with bound sulfur + IscU scaffold protein + FADH2(2-) + 2 iron(2+) → FAD + 2 IscS sulfur acceptor protein + IscU with bound [2Fe-2S] cluster + 6 hydron in the cytosol. ISC [2Fe-2S] Synthesis, encoded by KLFKNNHE_04844 and KLFKNNHE_04845.
- IscS sulfur acceptor protein + L-cysteine zwitterion → IscS with bound sulfur + L-alanine in the cytosol. ISC Cysteine desulfuration, encoded by KLFKNNHE_04844.
- IscS with bound sulfur + MoaD Protein with bound AMP + NADH(2-) → IscS sulfur acceptor protein + MoaD Protein with thiocarboxylate + adenosine 5'-monophosphate(2-) + NAD(1-) in the cytosol. MoaD sulfuration (nadh, assumed), encoded by KLFKNNHE_01956 and KLFKNNHE_04844.
- Cyclic pyranopterin monophosphate + 2 MoaD Protein with thiocarboxylate + copper(2+) → 2 MoaD Protein with carboxylate + Molybdopterin + 5 hydron in the cytosol. Molybdopterin synthase, encoded by KLFKNNHE_01955 and KLFKNNHE_01956.
- MoaD Protein with carboxylate + ATP(4-) + hydron → MoaD Protein with bound AMP + diphosphate(3-) in the cytosol. Molybdopterin synthase sulfurylase, encoded by KLFKNNHE_01908.
- Molybdopterin + ATP(4-) + hydron → Adenylated molybdopterin + diphosphate(3-) in the cytosol. Molybdopterin adenylyltransferase, encoded by KLFKNNHE_02714.
- Molybdenum cofactor + Adenylated molybdopterin → Bis-molybdenum cofactor + adenosine 5'-monophosphate(2-) + copper(2+) in the cytosol. Bis-molybdenum cofactor synthase, encoded by KLFKNNHE_01907.
- Bis-molybdenum cofactor + GTP(4-) + hydron → Bis-molybdopterin mono-guanine dinucleotide + diphosphate(3-) in the cytosol. Bis-molybdopterin guanine dinucleotide synthase (single GDP), encoded by KLFKNNHE_03400 or (KLFKNNHE_03400 and KLFKNNHE_03401).
- Bis-molybdopterin mono-guanine dinucleotide + GTP(4-) + hydron → Bis-molybdopterin guanine dinucleotide + diphosphate(3-) in the cytosol. Bis-molybdopterin guanine dinucleotide synthase, encoded by (KLFKNNHE_03400 and KLFKNNHE_03401) or KLFKNNHE_03400.
- Adenylated molybdopterin + Tungsten binding cofactor → Tungsten bispterin cofactor + adenosine 5'-monophosphate(2-) + copper(2+) in the cytosol. Tungsten bispterin cofactor synthase, encoded by KLFKNNHE_01907.
- Tungsten bispterin cofactor + GTP(4-) + hydron → Tungsten bispterin cofactor mono-guanine dinucleotide + diphosphate(3-) in the cytosol. Tungsten bispterin guanine dinucleotide synthase (single GDP), encoded by (KLFKNNHE_03400 and KLFKNNHE_03401) or KLFKNNHE_03400.
- Tungsten bispterin cofactor mono-guanine dinucleotide + GTP(4-) + hydron → Tungsten bispterin cofactor guanine dinucleotide + diphosphate(3-) in the cytosol. Tungsten bispterin guanine dinucleotide synthase, encoded by (KLFKNNHE_03400 and KLFKNNHE_03401) or KLFKNNHE_03400.
- Adenylated molybdopterin + 2 hydron + tungstate → Tungsten binding cofactor + adenosine 5'-monophosphate(2-) + copper(2+) + H2O in the cytosol. Tungsten pterin cofactor synthase, encoded by KLFKNNHE_01907.
- Adenylated molybdopterin + 2 hydron + molybdate → Molybdenum cofactor + adenosine 5'-monophosphate(2-) + copper(2+) + H2O in the cytosol. Molybdenum cofactor synthase, encoded by KLFKNNHE_01907.
- Molybdenum cofactor + GTP(4-) + hydron → Molybdopterin guanine dinucleotide + diphosphate(3-) in the cytosol. Molybdopterin guanine dinucleotide synthase, encoded by (KLFKNNHE_03400 and KLFKNNHE_03401) or KLFKNNHE_03400.
- Molybdenum cofactor + CTP(4-) + hydron → Molybdopterin cytosine dinucleotide + diphosphate(3-) in the cytosol. Molybdopterin cytidine dinucleotide synthase, encoded by KLFKNNHE_04492.
- (2E)-4-hydroxy-3-methylbut-2-enyl diphosphate(3-) + hydron + NADH(2-) → H2O + isopentenyl diphosphate(3-) + NAD(1-) in the cytosol. 1-hydroxy-2-methyl-2-(E)-butenyl 4-diphosphate reductase (ipdp) (EC 1.17.1.2), encoded by KLFKNNHE_02695.
- isopentenyl diphosphate(3-) ⇌ prenyl diphosphate(3-) in the cytosol. isopentenyl-diphosphate D-isomerase (EC 5.3.3.2), encoded by KLFKNNHE_04480.
- ATP(4-) + NAD(1-) → ADP(3-) + hydron + NADP(3-) in the cytosol. NAD kinase (EC 2.7.1.23), encoded by KLFKNNHE_04760.
- FMN + hydron + NADPH(4-) → FMNH2(2-) + NADP(3-) in the cytosol. FMN reductase, encoded by KLFKNNHE_03415 or KLFKNNHE_00494 or (KLFKNNHE_04634 and KLFKNNHE_04635).
- dihydrofolate(2-) + hydron + NADPH(4-) ⇌ NADP(3-) + (6S)-5,6,7,8-tetrahydrofolate(2-) in the cytosol. dihydrofolate reductase (EC 1.5.1.3), encoded by KLFKNNHE_01280 or KLFKNNHE_02674.
- 2,5-diamino-6-(1-D-ribosylamino)pyrimidin-4(3H)-one 5'-phosphate(2-) + H2O + hydron → 5-amino-6-(5-phospho-D-ribosylamino)uracil(2-) + ammonium in the cytosol. diaminohydroxyphosphoribosylaminopryrimidine deaminase (25drapp) (EC 3.5.4.26), encoded by KLFKNNHE_02315.
- L-aspartate(1-) + hydron → beta-alanine + CO2 in the cytosol. aspartate 1-decarboxylase (EC 4.1.1.11, 4.1.1.15), encoded by KLFKNNHE_02593.
- beta-alanine + ATP(4-) + (R)-pantoate → adenosine 5'-monophosphate(2-) + hydron + (R)-pantothenate + diphosphate(3-) in the cytosol. pantothenate synthase (EC 6.3.2.1), encoded by KLFKNNHE_02591.
- biotinate sulfoxide(1-) + hydron + NADPH(4-) → biotinate + H2O + NADP(3-) in the cytosol. Biotin sulfoxide reductase (EC 1.-.-.-), encoded by KLFKNNHE_03728.
- biotinate sulfoxide(1-) + hydron + NADH(2-) → biotinate + H2O + NAD(1-) in the cytosol. Biotin sulfoxide reductase, encoded by KLFKNNHE_03728.
- H2O + NAD(1-) → ADP-D-ribose(2-) + hydron + nicotinamide in the cytosol. NAD nucleosidase (EC 3.2.2.5, 3.2.2.6, 3.5.1.-), no gene assigned.
- D-erythrose 4-phosphate(2-) + H2O + NAD(1-) ⇌ 4-O-phosphonato-D-erythronate(3-) + 2 hydron + NADH(2-) in the cytosol. Erythrose 4-phosphate dehydrogenase (EC 1.2.1.72), encoded by KLFKNNHE_04444 or KLFKNNHE_01452.
- 4-O-phosphonato-D-erythronate(3-) + NAD(1-) ⇌ hydron + NADH(2-) + (R)-3-hydroxy-2-oxo-4-(phosphonatoooxy)butanoate in the cytosol. Erythronate 4-phosphate (4per) dehydrogenase (EC 1.1.1.290), encoded by KLFKNNHE_05048.
- 2-dehydropantoate + hydron + NADPH(4-) → NADP(3-) + (R)-pantoate in the cytosol. 2-dehydropantoate 2-reductase (EC 1.1.1.169), encoded by KLFKNNHE_02303 or KLFKNNHE_03485.
- hydron + NADH(2-) + riboflavin → NAD(1-) + 1,5-dihydroriboflavin in the cytosol. flavin reductase (NAD) (EC 1.5.1.36, 1.5.1.41), encoded by KLFKNNHE_03415.
- 1-deoxy-D-xylulose 5-phosphate(2-) + NAD(1-) + 4-(phosphonatooxy)-L-threonine(2-) → CO2 + 2 H2O + hydron + NADH(2-) + pyridoxine 5'-phosphate(2-) + phosphate in the cytosol. Pyridoxine 5'-phosphate synthase, encoded by KLFKNNHE_04810 and KLFKNNHE_02668.